A KEGG organism pathway
Organism: Methylobacterium sp. DM1 (Prokaryotes > Bacteria > Alphaproteobacteria > Methylobacterium)
Genes are placed on KEGG's reference pathway by orthology. The organism may not use every step.
Only part of this genome's gene assignments is listed here.

Reaction sequence 1:
1) D-Fructose 6-phosphate <=> D-Mannose 6-phosphate. D-Mannose 6-phosphate <=> D-Fructose 6-phosphate (R00772, EC 5.3.1.8). Catalysed by mannose-1-phosphate guanylyltransferase / mannose-6-phosphate isomerase: C0214_22685, C0214_26235.
2) D-Mannose 6-phosphate <=> D-Mannose 1-phosphate (R01818, EC 5.4.2.8). Catalysed by phosphomannomutase: C0214_18490; phosphomannomutase / phosphoglucomutase: C0214_22640.
3) D-Mannose 1-phosphate => GDP-mannose. GTP + D-Mannose 1-phosphate <=> Diphosphate + GDP-mannose (R00885, EC 2.7.7.13). Catalysed by mannose-1-phosphate guanylyltransferase / mannose-6-phosphate isomerase: C0214_22685, C0214_26235.

Reaction sequence 2:
1) GDP-mannose => GDP-4-dehydro-6-deoxy-D-mannose. GDP-mannose <=> GDP-4-dehydro-6-deoxy-D-mannose + H2O (R00888, EC 4.2.1.47). Catalysed by GDPmannose 4,6-dehydratase: gmd (C0214_18360).
2) GDP-4-dehydro-6-deoxy-D-mannose <=> GDP-6-deoxy-D-mannose. GDP-6-deoxy-D-mannose + NAD+ <=> GDP-4-dehydro-6-deoxy-D-mannose + NADH + H+ (R03397, EC 1.1.1.281). Catalysed by GDP-4-dehydro-6-deoxy-D-mannose reductase: C0214_18365. Alternatively: GDP-6-deoxy-D-mannose + NADP+ <=> GDP-4-dehydro-6-deoxy-D-mannose + NADPH + H+ (R03399, EC 1.1.1.281). Catalysed by GDP-4-dehydro-6-deoxy-D-mannose reductase: C0214_18365.

Further reactions:
D-Fructose => D-Fructose 6-phosphate. ATP + D-Fructose <=> ADP + D-Fructose 6-phosphate (R00760, EC 2.7.1.4). Catalysed by fructokinase: C0214_13040.
D-Fructose 1,6-bisphosphate => D-Fructose 6-phosphate. D-Fructose 1,6-bisphosphate + H2O <=> D-Fructose 6-phosphate + Orthophosphate (R00762, EC 3.1.3.11). Catalysed by fructose-1,6-bisphosphatase I: C0214_04220; fructose-1,6-bisphosphatase II / sedoheptulose-1,7-bisphosphatase: glpX (C0214_11215).
D-Fructose 1,6-bisphosphate <=> D-Glyceraldehyde 3-phosphate. D-Fructose 1,6-bisphosphate <=> Glycerone phosphate + D-Glyceraldehyde 3-phosphate (R01068, EC 4.1.2.13). Catalysed by fructose-bisphosphate aldolase, class II: C0214_13285.
D-Glyceraldehyde 3-phosphate <=> Glycerone phosphate (R01015, EC 5.3.1.1). Catalysed by triosephosphate isomerase (TIM): C0214_25610.
D-Fructose 1-phosphate <=> Glycerone phosphate + D-Glyceraldehyde (R02568, EC 4.1.2.13). Catalysed by fructose-bisphosphate aldolase, class II: C0214_13285.
D-Fructose 1-phosphate => D-Fructose 1,6-bisphosphate. ATP + D-Fructose 1-phosphate <=> ADP + D-Fructose 1,6-bisphosphate (R13203, EC 2.7.1.56). Catalysed by 1-phosphofructokinase: pfkB (C0214_05320).
D-Fructose => D-Fructose 1-phosphate. Protein N(pi)-phospho-L-histidine + D-Fructose <=> Protein histidine + D-Fructose 1-phosphate (R03232, EC 2.7.1.202). Catalysed by fructose PTS system EIIBC or EIIC component: C0214_05325.
D-Mannose => D-Mannose 6-phosphate. Protein N(pi)-phospho-L-histidine + D-Mannose <=> Protein histidine + D-Mannose 6-phosphate (R02630, EC 2.7.1.191). Catalysed by mannose PTS system EIIA component: C0214_05270.
2,4-Diketo-3-deoxy-L-fuconate => (S)-Lactate. 2,4-Diketo-3-deoxy-L-fuconate + H2O <=> (S)-Lactate + Pyruvate (R10691, EC 3.7.1.26). Catalysed by 2,4-didehydro-3-deoxy-L-rhamnonate hydrolase: C0214_22085.
L-Fuculose 1-phosphate => (S)-Lactaldehyde + Glycerone phosphate. L-Fuculose 1-phosphate <=> Glycerone phosphate + (S)-Lactaldehyde (R02262, EC 4.1.2.17). Catalysed by L-fuculose-phosphate aldolase: C0214_26130.

Name of this pathway: Fructose and mannose metabolism - Methylobacterium sp. DM1
KEGG pathway metd00051
Class: Metabolism > Carbohydrate metabolism

Modules complete in this genome:
GDP-Man biosynthesis, Fru-6P => GDP-Man (M01000)
GDP-D-Rha biosynthesis, GDP-Man => GDP-D-Rha (M01018)
